# De Novo Triacylglycerol Biosynthesis TG(a-21:0/a-15:0/14:0) (PW148075)

Organism: Mus musculus
Category: Metabolic
Propagated by homology from PW039177

## Reactions among these elements
1. Dihydroxyacetone phosphate + NADH => Glycerol 3-phosphate + NAD; catalyst: Glycerol-3-phosphate dehydrogenase [NAD(+)], cytoplasmic (Gpd1)
2. Anteisoheneicosanoyl-CoA + Glycerol 3-phosphate => Coenzyme A + LysoPA(a-21:0/0:0); catalyst: Glycerol-3-phosphate acyltransferase (Gpam)
3. LysoPA(a-21:0/0:0) + Anteisopentadecanoyl-CoA => Coenzyme A + PA(a-21:0/a-15:0); catalyst: 1-Acyl-sn-glycerol-3-phosphate acyltransferase (Agpat2)
4. PA(a-21:0/a-15:0) + Water => DG(a-21:0/a-15:0/0:0) + Phosphate; catalyst: Phosphatidate phosphatase (Lpin1)
5. DG(a-21:0/a-15:0/0:0) + Tetradecanoyl-CoA  => TG(a-21:0/a-15:0/14:0) + Coenzyme A; catalyst: Diacylglycerol O-acyltransferase

## Proteins
Glycerol-3-phosphate dehydrogenase [NAD(+)], cytoplasmic (Gpd1, P13707)

## Metabolites
Anteisoheneicosanoyl-CoA; Anteisopentadecanoyl-CoA; Coenzyme A; DG(a-21:0/a-15:0/0:0); Dihydroxyacetone phosphate; Glycerol 3-phosphate; Hydrogen Ion; LysoPA(a-21:0/0:0); NAD; NADH; PA(a-21:0/a-15:0); Phosphate; Tetradecanoyl-CoA ; TG(a-21:0/a-15:0/14:0); Water

## Description
A triglyceride (TG, triacylglycerol, TAG, or triacylglyceride) is an ester derived from glycerol and three fatty acids. Triglycerides are the main constituents of body fat in humans and other animals, as well as vegetable fat. They are also present in the blood to enable the bidirectional transference of adipose fat and blood glucose from the liver, and are a major component of human skin oils. (Wikipedia) De novo biosynthesis of triglycerides is also known as the phosphatidic acid pathway, and it is mainly associated with the liver and adipose tissue. All membrane-localized enzymes are coloured dark green in the image. First, dihydroxyacetone phosphate (or glycerone phosphate) from glycolysis is used by the cytosolic enzyme glycerol-3-phosphate dehydrogenase [NAD(+)] to synthesize sn-glycerol 3-phosphate. Second, the mitochondrial outer membrane enzyme glycerol-3-phosphate acyltransferase esterifies an acyl-group to the sn-1 position of sn-glycerol 3-phosphate to form 1-acyl-sn-glycerol 3-phosphate (lysophosphatidic acid or LPA). The next three steps are localized to the endoplasmic reticulum membrane. The enzyme 1-acyl-sn-glycerol-3-phosphate acyltransferase converts LPA into phosphatidic acid (1,2-diacyl-sn-glycerol 3-phosphate) by esterifying an acyl-group to the sn-2 position of the glycerol backbone. Next, magnesium-dependent phosphatidate phosphatase catalyzes the conversion of phosphatidic acid into diacylglycerol. Last, the enzyme diacylglycerol O-acyltransferase synthesizes triacylglycerol from diacylglycerol and a fatty acyl-CoA.